# Cardiolipin Biosynthesis CL(16:1(9Z)/18:0/18:1(9Z)/18:1(9Z)) (SMP0098768, PW099791)

Organism: Drosophila melanogaster
Category: Metabolite Pathway / Metabolic

## Description
Cardiolipin (CL) is an important component of the inner mitochondrial membrane where it constitutes about 20% of the total lipid composition. It is essential for the optimal function of numerous enzymes that are involved in mitochondrial energy metabolism (Wikipedia). Cardiolipin biosynthesis occurs mainly in the mitochondria, but there also exists an alternative synthesis route for CDP-diacylglycerol that takes place in the endoplasmic reticulum. This second route may supplement this pathway. All membrane-localized enzymes are coloured dark green in the image. First, dihydroxyacetone phosphate (or glycerone phosphate) from glycolysis is used by the cytosolic enzyme glycerol-3-phosphate dehydrogenase [NAD(+)] to synthesize sn-glycerol 3-phosphate. Second, the mitochondrial outer membrane enzyme glycerol-3-phosphate acyltransferase esterifies an acyl-group to the sn-1 position of sn-glycerol 3-phosphate to form 1-acyl-sn-glycerol 3-phosphate (lysophosphatidic acid or LPA). Third, the enzyme 1-acyl-sn-glycerol-3-phosphate acyltransferase converts LPA into phosphatidic acid (PA or 1,2-diacyl-sn-glycerol 3-phosphate) by esterifying an acyl-group to the sn-2 position of the glycerol backbone. PA is then transferred to the inner mitochondrial membrane to continue cardiolipin synthesis. Fourth, magnesium-dependent phosphatidate cytidylyltransferase catalyzes the conversion of PA into CDP-diacylglycerol. Fifth, CDP-diacylglycerol--glycerol-3-phosphate 3-phosphatidyltransferase synthesizes phosphatidylglycerophosphate (PGP). Sixth, phosphatidylglycerophosphatase and protein-tyrosine phosphatase dephosphorylates PGP to form phosphatidylglycerol (PG). Last, cardiolipin synthase catalyzes the synthesis of cardiolipin by transferring a phosphatidyl group from a second CDP-diacylglycerol to PG. It requires a divalent metal cation cofactor.

## Reactions and transport
1. NADH + Dihydroxyacetone phosphate + Hydrogen Ion => NAD + Glycerol 3-phosphate; catalysed by Glycerol-3-phosphate dehydrogenase [NAD(+)], cytoplasmic (Gpdh)
2. Palmitoleyl-CoA + Glycerol 3-phosphate => Coenzyme A + LPA(16:1(9Z)/0:0); catalysed by BcDNA.GH07066 (mino)
3. Stearoyl-CoA + LPA(16:1(9Z)/0:0) => Coenzyme A + PA(16:1(9Z)/18:0); catalysed by 1-acyl-sn-glycerol-3-phosphate acyltransferase (Agpat1)
4. Transport: PA(16:1(9Z)/18:0) [Mitochondrial Outer Membrane] => PA(16:1(9Z)/18:0) [Mitochondrial Inner Membrane]
5. PA(16:1(9Z)/18:0) + Cytidine triphosphate => Pyrophosphate + CDP-DG(16:1(9Z)/18:0); catalysed by Phosphatidate cytidylyltransferase (CdsA-RA); EC 2.7.7.41
6. CDP-DG(16:1(9Z)/18:0) + Glycerol 3-phosphate => PGP(16:1(9Z)/18:0) + Cytidine monophosphate; catalysed by CDP-diacylglycerol--glycerol-3-phosphate 3-phosphatidyltransferase (PL D); EC 2.7.8.5
7. PGP(16:1(9Z)/18:0) + Water => PG(16:1(9Z)/18:0) + Phosphate; catalysed by Phosphatidylglycerophosphatase and protein-tyrosine phosphatase 1 (PTPMT1)
8. CDP-DG(18:1(9Z)/18:1(9Z)) + PG(16:1(9Z)/18:0) => Cytidine monophosphate + CL(16:1(9Z)/18:0/18:1(9Z)/18:1(9Z)); catalysed by Probable cardiolipin synthase (CMP-forming) (CLS)

## Linked pathways
Glycolysis via Dihydroxyacetone phosphate

## Proteins
Phosphatidate cytidylyltransferase (CdsA-RA, B6IDT4); BcDNA.GH07066 (mino, Q9Y137); 1-acyl-sn-glycerol-3-phosphate acyltransferase (Agpat1, Q9VYJ4); Glycerol-3-phosphate dehydrogenase [NAD(+)], cytoplasmic (Gpdh, Q9VML0); CDP-diacylglycerol--glycerol-3-phosphate 3-phosphatidyltransferase (PL D, Q9VE36); Phosphatidylglycerophosphatase and protein-tyrosine phosphatase 1 (PTPMT1, Q9VCI6); Probable cardiolipin synthase (CMP-forming) (CLS, Q9VBN4)

## Metabolites
CDP-DG(16:1(9Z)/18:0); CDP-DG(18:1(9Z)/18:1(9Z)); CL(16:1(9Z)/18:0/18:1(9Z)/18:1(9Z)); Coenzyme A; Cytidine monophosphate; Cytidine triphosphate; Dihydroxyacetone phosphate; Glycerol 3-phosphate; Hydrogen Ion; LPA(16:1(9Z)/0:0); NAD; NADH; PA(16:1(9Z)/18:0); PG(16:1(9Z)/18:0); PGP(16:1(9Z)/18:0); Palmitoleyl-CoA; Phosphate; Pyrophosphate; Stearoyl-CoA; Water

## References
PMID 21676256, PMID 22409430, PMID 21985965, PMID 10731132, PMID 12537568, PMID 12537572